Saccharomyces_cerevisiae_(baker's_yeast)_SEED_model (yw595/SEED): Arginine and proline metabolism
Organism: Saccharomyces cerevisiae
29 reactions and 16 genes.
The model file names no subsystems; reactions are grouped by the subsystem or pathway that their identifiers have in BiGG, VMH, KEGG or MetaCyc, so a group may be only a fragment of its pathway.

1. L-Proline:NAD+ 5-oxidoreductase (rxn00929_2), EC 1.5.1.2
   NAD + L-Proline <-> NADH + H+ + 1-Pyrroline-5-carboxylate  (cytosol)
   Genes: PUT1

2. L-Proline:NADP+ 5-oxidoreductase (rxn00931_2), EC 1.5.1.2
   NADP + L-Proline <-> NADPH + H+ + 1-Pyrroline-5-carboxylate  (cytosol)
   Genes: PRO3

3. trans-4-Hydroxy-L-proline:NADP+ 5-oxidoreductase (rxn02358_2), EC 1.5.1.2
   NADP + trans-4-Hydroxy-L-proline <-> NADPH + H+ + 3-Hydroxy-L-1-pyrroline-5-carboxylate  (cytosol)
   Genes: PUT2

4. L-1-Pyrroline-3-hydroxy-5-carboxylate:NAD+ oxidoreductase (rxn03071_2), EC 1.5.1.12
   2 H2O + NAD + 3-Hydroxy-L-1-pyrroline-5-carboxylate <-> NADH + H+ + 4-Hydroxy-L-glutamate  (cytosol)
   Genes: PUT2

5. L-erythro-4-Hydroxyglutamate:NAD+ oxidoreductase (rxn03424_2), EC 1.5.1.12
   NADH + 2 H+ + 4-Hydroxy-L-glutamate <-> H2O + NAD + L-4-Hydroxyglutamatesemialdehyde  (cytosol)
   Genes: PUT2

6. L-1-Pyrroline-3-hydroxy-5-carboxylate spontaneous conversion to L-4-Hydroxyglutamate semialdehyde, mitochondrial (rxn03070_2)
   L-4-Hydroxyglutamatesemialdehyde -> H2O + H+ + 3-Hydroxy-L-1-pyrroline-5-carboxylate  (cytosol)
   Genes: unknown gene

7. trans-4-Hydroxy-L-proline:NAD+ 5-oxidoreductase (rxn02356_2), EC 1.5.1.2
   NAD + trans-4-Hydroxy-L-proline <-> NADH + H+ + 3-Hydroxy-L-1-pyrroline-5-carboxylate  (cytosol)
   Genes: PUT2

8. trans-4-Hydroxy-L-proline:NADP+ 5-oxidoreductase (rxn02358_2), EC 1.5.1.2
   NADP + trans-4-Hydroxy-L-proline <-> NADPH + H+ + 3-Hydroxy-L-1-pyrroline-5-carboxylate  (cytosol)
   Genes: PUT2

9. trans-4-Hydroxy-L-proline:NAD+ 5-oxidoreductase (rxn02356_2), EC 1.5.1.2
   NAD + trans-4-Hydroxy-L-proline <-> NADH + H+ + 3-Hydroxy-L-1-pyrroline-5-carboxylate  (cytosol)
   Genes: PUT2

10. L-Arginine amidinohydrolase (rxn00394_2), EC 3.5.3.1
   H2O + L-Arginine <-> Ornithine + Urea  (cytosol)
   Genes: CAR1

11. N2-Acetyl-L-ornithine:L-glutamate N-acetyltransferase (rxn01636_2), EC 2.3.1.35
   L-Glutamate + N-Acetylornithine <-> Ornithine + N-Acetyl-L-glutamate  (cytosol)
   Genes: ARG7

12. L-Ornithine:2-oxo-acid aminotransferase (rxn00467_2), EC 2.6.1.13
   2-Oxoglutarate + Ornithine <-> L-Glutamate + L-Glutamate5-semialdehyde  (cytosol)
   Genes: CAR2

13. ATP:L-glutamate 5-phosphotransferase (rxn00179_2), EC 2.7.2.11
   ATP + L-Glutamate + H+ <-> ADP + L-Glutamyl 5-phosphate  (cytosol)
   Genes: PRO1

14. L-Glutamate-5-semialdehyde:NADP+ 5-oxidoreductase (phosphorylationg) (rxn02373_2), EC 1.2.1.41
   NADPH + L-Glutamyl 5-phosphate -> NADP + Phosphate + L-Glutamate5-semialdehyde  (cytosol)
   Genes: PRO2

15. L-glutamate 5-semialdehyde dehydratase (spontaneous) (rxn02374_2)
   L-Glutamate5-semialdehyde -> H2O + H+ + 1-Pyrroline-5-carboxylate  (cytosol)
   Genes: unknown gene

16. L-glutamate 5-semialdehyde dehydratase (spontaneous) (rxn02374_2)
   L-Glutamate5-semialdehyde -> H2O + H+ + 1-Pyrroline-5-carboxylate  (cytosol)
   Genes: unknown gene

17. N2-Acetyl-L-ornithine:2-oxoglutarate aminotransferase (rxn01637_2), EC 2.6.1.11
   2-Oxoglutarate + N-Acetylornithine <-> L-Glutamate + 2-Acetamido-5-oxopentanoate  (cytosol)
   Genes: ARG8

18. Acetyl-CoA:L-glutamate N-acetyltransferase (rxn00192_2), EC 2.3.1.1
   Acetyl-CoA + L-Glutamate -> CoA + H+ + N-Acetyl-L-glutamate  (cytosol)
   Genes: YMR062CorYJL071W

19. ATP:N-acetyl-L-glutamate 5-phosphotransferase (rxn01917_2), EC 2.7.2.8
   ATP + H+ + N-Acetyl-L-glutamate <-> ADP + n-acetylglutamyl-phosphate  (cytosol)
   Genes: ARG56

20. N-Acetyl-L-glutamate-5-semialdehyde:NADP+ 5-oxidoreductase (rxn02465_2), EC 1.2.1.38
   NADPH + n-acetylglutamyl-phosphate -> NADP + Phosphate + 2-Acetamido-5-oxopentanoate  (cytosol)
   Genes: ARG56

21. L-Ornithine carboxy-lyase (rxn00470_2), EC 4.1.1.17
   Ornithine + H+ -> CO2 + Putrescine  (cytosol)
   Genes: SPE1

22. Carbamoyl-phosphate:L-ornithine carbamoyltransferase (rxn01019_2), EC 2.1.3.3
   Ornithine + Carbamoylphosphate <-> Phosphate + 2 H+ + Citrulline  (cytosol)
   Genes: ARG3

23. Urea:carbon-dioxide ligase (ADP-forming) (rxn00560_2), EC 6.3.4.6
   ATP + Urea + H2CO3 -> ADP + Phosphate + H+ + Allophanate  (cytosol)
   Genes: DUR12

24. Urea-1-carboxylate amidohydrolase (rxn00002_2), EC 3.5.1.54
   H2O + 3 H+ + Allophanate -> 2 CO2 + 2 NH3  (cytosol)
   Genes: DUR12

25. 4-Guanidinobutanamide amidohydrolase (rxn02275_2), EC 3.5.1.4
   H2O + 4-Guanidinobutanamide -> NH3 + 4-Guanidinobutanoate  (cytosol)
   Genes: YMR293CorYDR242W

26. N-Acetylputrescine:oxygen (rxn02826_2), EC 1.4.3.4
   H2O + O2 + N-Acetylputrescine -> NH3 + H2O2 + N4-Acetylaminobutanal  (cytosol)
   Genes: unknown gene

27. N4-Acetylaminobutanal:NAD+ oxidoreductase (rxn03423_2), EC 1.2.1.3
   H2O + NAD + N4-Acetylaminobutanal <-> NADH + 2 H+ + 4-Acetamidobutanoate  (cytosol)
   Genes: unknown gene

28. 4-acetamidobutyrate deacetylase (rxn01460_2), EC 3.5.1.63
   Acetate + GABA <-> H2O + 4-Acetamidobutanoate  (cytosol)
   Genes: unknown gene

29. 4-aminobutanal:NAD+ 1-oxidoreductase (rxn01851_2), EC 1.2.1.3
   H2O + NAD + 4-Aminobutanal <-> NADH + 2 H+ + GABA  (cytosol)
   Genes: YOR374WorYER073W

Genes: PUT1, PUT2, PRO3, ARG7, CAR2, SPE1, ARG3, PRO1, PRO2, CAR1, YMR293CorYDR242W, ARG56, ARG8, YMR062CorYJL071W, DUR12, YOR374WorYER073W